Histidine metabolism in Salmonella enterica subsp enterica serovar Enteritidis str CDC 2010K 1566
Subsystem of AGORA2 Salmonella enterica subsp enterica serovar Enteritidis str CDC 2010K 1566, a genome-scale metabolic model of Salmonella enterica subsp enterica serovar Enteritidis str CDC 2010K 1566, version 2.01. It holds 17 reactions and 15 genes.

1. ATP phosphoribosyltransferase, EC 2.4.2.17
   ATP + 5-Phospho-alpha-D-ribose 1-diphosphate → Diphosphate + 1-(5-Phosphoribosyl)-ATP  (cytosol)
   Genes: 882875.3.4531_1.peg

2. phosphoribosyl-ATP pyrophosphatase, EC 3.6.1.31
   Water + 1-(5-Phosphoribosyl)-ATP → proton + Diphosphate + 1-(5-Phosphoribosyl)-AMP  (cytosol)
   Genes: 882875.3.4538_5_4.peg

3. phosphoribosyl-AMP cyclohydrolase, EC 3.5.4.19
   Water + 1-(5-Phosphoribosyl)-AMP → 1-(5-Phosphoribosyl)-5-[(5-phosphoribosylamino)methylideneamino]imidazole-4-carboxamide  (cytosol)
   Genes: 882875.3.4538_5_4.peg

4. 1-(5-phosphoribosyl)-5-[(5-phosphoribosylamino)methylideneamino)imidazole-4-carboxamide isomerase, EC 5.3.1.16
   1-(5-Phosphoribosyl)-5-[(5-phosphoribosylamino)methylideneamino]imidazole-4-carboxamide ⇌ 5-[(5-phospho-1-deoxyribulos-1-ylamino)methylideneamino]-1-(5-phosphoribosyl)imidazole-4-carboxamide  (cytosol)
   Genes: 882875.3.4536_6.peg

5. Imidazole-glycerol-3-phosphate synthase, EC 2.4.2.-
   L-glutamine + 5-[(5-phospho-1-deoxyribulos-1-ylamino)methylideneamino]-1-(5-phosphoribosyl)imidazole-4-carboxamide → 5-Amino-1-(5-Phospho-D-ribosyl)imidazole-4-carboxamide + D-erythro-1-(Imidazol-4-yl)glycerol 3-phosphate + L-glutamate + proton  (cytosol)
   Genes: 882875.3.4535_7.peg

6. imidazoleglycerol-phosphate dehydratase, EC 4.2.1.19
   D-erythro-1-(Imidazol-4-yl)glycerol 3-phosphate → Water + 3-(Imidazol-4-yl)-2-oxopropyl phosphate  (cytosol)
   Genes: 882875.3.4534_11_8.peg

7. Histidinol-phosphate aminotransferase (EC 2.6.1.9)
   2-Oxoglutarate + L-Histidinol phosphate ⇌ L-glutamate + 3-(Imidazol-4-yl)-2-oxopropyl phosphate  (cytosol)
   Genes: 882875.3.4533_9.peg

8. histidinol-phosphatase, EC 3.1.3.15
   Water + L-Histidinol phosphate → L-Histidinol + hydrogenphosphate  (cytosol)
   Genes: 882875.3.4534_11_8.peg

9. histidinol dehydrogenase, EC 1.1.1.23
   Water + L-Histidinol + 2 Nicotinamide adenine dinucleotide → 3 proton + L-histidine + 2 Nicotinamide adenine dinucleotide - reduced  (cytosol)
   Genes: 882875.3.4532_15.peg

10. Histidase, EC 4.3.1.3
   L-histidine → Ammonium + Urocanate  (cytosol)
   Genes: SEEE1566_RS36890

11. Urocanase, EC 4.2.1.49
   Water + Urocanate → 4-Imidazolone-5-propanoate  (cytosol)
   Genes: SEEE1566_RS36895

12. Imidazolonepropionase, EC 3.5.2.7
   4-Imidazolone-5-propanoate + Water → N-Formimidoyl-L-glutamate + proton  (cytosol)
   Genes: SEEE1566_RS36910

13. formimidoylglutamase, EC 3.5.3.8
   N-Formimidoyl-L-glutamate + Water + proton → Formamide + L-glutamate  (cytosol)
   Genes: SEEE1566_RS36905

14. L-histidinol:NAD+ oxidoreductase
   L-Histidinol + Nicotinamide adenine dinucleotide ⇌ proton + L-Histidinal + Nicotinamide adenine dinucleotide - reduced  (cytosol)
   Genes: SEEE1566_RS45060

15. L-histidinal:NAD+ oxidoreductase
   Water + L-Histidinal + Nicotinamide adenine dinucleotide → 2 proton + L-histidine + Nicotinamide adenine dinucleotide - reduced  (cytosol)
   Genes: SEEE1566_RS45060

16. Imidazole Acetaldeyde Dehydrogenase, EC 1.2.1.3
   Water + imidazole-4-acetaldehyde + Nicotinamide adenine dinucleotide → 2 proton + imidazol-4-ylacetate + Nicotinamide adenine dinucleotide - reduced  (cytosol)
   Genes: SEEE1566_RS41130

17. iad[c] amidohydrolase, EC 3.5.1.4
   Water + Indole-3-acetamide → indole-3-acetate + Ammonium  (cytosol)
   Genes: SEEE1566_RS30720 or SEEE1566_RS29170

Genes: 882875.3.4531_1.peg, SEEE1566_RS36905, SEEE1566_RS36890, 882875.3.4532_15.peg, SEEE1566_RS45060, 882875.3.4534_11_8.peg, 882875.3.4533_9.peg, 882875.3.4535_7.peg, SEEE1566_RS41130, SEEE1566_RS30720, SEEE1566_RS29170, SEEE1566_RS36910, 882875.3.4538_5_4.peg, 882875.3.4536_6.peg, SEEE1566_RS36895